beta-(1,4)-mannan degradation in an organism or community that the file does not name
Subsystem of GCA_010120595.1 (dienerlab/2026_strain_course), a genome-scale metabolic model of an organism or community that the file does not name. It holds 3 reactions and 2 genes.

reaction | equation | compartment | EC | gene rule | PMID
D-mannose-6-phosphate aldose-ketose-isomerase | D-mannose-6-phosphate ⇌ D-fructose-6-phosphate | cytosol | 5.3.1.8 | CP038020_1_72 | -
D-Mannose 6-phosphate 1,6-phosphomutase | D-mannose-6-phosphate ⇌ D-Mannose1-phosphate | cytosol | 5.4.2.8 | CP038020_1_1358 | -
D-mannose-6-phosphate aldose-ketose-isomerase | D-mannose-6-phosphate ⇌ 6-O-phosphonato-beta-D-fructofuranose | cytosol | 5.3.1.8 | CP038020_1_72 | -

Genes: CP038020_1_72, CP038020_1_1358